# Cardiolipin Biosynthesis CL(16:0/i-16:0/21:0/23:0) (SMP0208586)

Organism: Homo sapiens
Category: Metabolic

## Description
Cardiolipin (CL) is an important component of the inner mitochondrial membrane where it constitutes about 20% of the total lipid composition. It is essential for the optimal function of numerous enzymes that are involved in mitochondrial energy metabolism (Wikipedia). Cardiolipin biosynthesis occurs mainly in the mitochondria, but there also exists an alternative synthesis route for CDP-diacylglycerol that takes place in the endoplasmic reticulum. This second route may supplement this pathway. All membrane-localized enzymes are coloured dark green in the image. First, dihydroxyacetone phosphate (or glycerone phosphate) from glycolysis is used by the cytosolic enzyme glycerol-3-phosphate dehydrogenase [NAD(+)] to synthesize sn-glycerol 3-phosphate. Second, the mitochondrial outer membrane enzyme glycerol-3-phosphate acyltransferase esterifies an acyl-group to the sn-1 position of sn-glycerol 3-phosphate to form 1-acyl-sn-glycerol 3-phosphate (lysophosphatidic acid or LPA). Third, the enzyme 1-acyl-sn-glycerol-3-phosphate acyltransferase converts LPA into phosphatidic acid (PA or 1,2-diacyl-sn-glycerol 3-phosphate) by esterifying an acyl-group to the sn-2 position of the glycerol backbone. PA is then transferred to the inner mitochondrial membrane to continue cardiolipin synthesis. Fourth, magnesium-dependent phosphatidate cytidylyltransferase catalyzes the conversion of PA into CDP-diacylglycerol. Fifth, CDP-diacylglycerol--glycerol-3-phosphate 3-phosphatidyltransferase synthesizes phosphatidylglycerophosphate (PGP). Sixth, phosphatidylglycerophosphatase and protein-tyrosine phosphatase dephosphorylates PGP to form phosphatidylglycerol (PG). Last, cardiolipin synthase catalyzes the synthesis of cardiolipin by transferring a phosphatidyl group from a second CDP-diacylglycerol to PG. It requires a divalent metal cation cofactor.

## References
PMID 16678169, PMID 21173190, PMID 22409430, PMID 18238778, PMID 24549054, PMID 7772607, PMID 14702039, PMID 17974005